One subsystem of Path2Models BMID000000141520, a genome-scale metabolic model of Moraxella catarrhalis (strain RH4): 8 reactions and 6 genes.
The model assigns no subsystems; reactions are grouped by the KEGG pathway of their KEGG reaction, so a group may be only a fragment of its pathway. Arrows are two-way because the pipeline did not curate directions.

- CoA + OPC4-3-ketoacyl-CoA <=> acetyl-CoA(4-) + jasmonoyl-CoA in the intracellular. R07899 (EC 2.3.1.16), encoded by MCR_0092 or MetaCyc_GHBK_94_MONOMER or MetaCyc_GHBK_475_MONOMER.
- CoA + OPC6-3-ketoacyl-CoA <=> acetyl-CoA(4-) + OPC4-CoA in the intracellular. R07895 (EC 2.3.1.16), encoded by MCR_0092 or MetaCyc_GHBK_94_MONOMER or MetaCyc_GHBK_475_MONOMER.
- CoA + OPC8-3-ketoacyl-CoA <=> acetyl-CoA(4-) + OPC6-CoA in the intracellular. R07891 (EC 2.3.1.16), encoded by MCR_0092 or MetaCyc_GHBK_94_MONOMER or MetaCyc_GHBK_475_MONOMER.
- alpha-linolenate + 1-acylglycerophosphocholine <=> a 1,2-diacyl-sn-glycero-3-phosphocholine + H2O in the intracellular. R07859 (EC 3.1.1.4), encoded by MCR_1385.
- 2-acylglycerophosphocholine + alpha-linolenate <=> a 1,2-diacyl-sn-glycero-3-phosphocholine + H2O in the intracellular. R07860 (EC 3.1.1.32), encoded by MCR_1385.
- H2O + OPC4-trans-2-enoyl-CoA <=> OPC4-3-hydroxyacyl-CoA in the intracellular. R07897 (EC 4.2.1.17, 4.2.1.74), encoded by MetaCyc_GHBK_93_MONOMER or MetaCyc_GHBK_1517_MONOMER.
- H2O + OPC6-trans-2-enoyl-CoA <=> OPC6-3-hydroxyacyl-CoA in the intracellular. R07893 (EC 4.2.1.17, 4.2.1.74), encoded by MetaCyc_GHBK_93_MONOMER or MetaCyc_GHBK_1517_MONOMER.
- H2O + OPC8-trans-2-enoyl-CoA <=> OPC8-3-hydroxyacyl-CoA in the intracellular. R07889 (EC 4.2.1.17, 4.2.1.74), encoded by MetaCyc_GHBK_93_MONOMER or MetaCyc_GHBK_1517_MONOMER.

Genes: MCR_0092, MetaCyc_GHBK_94_MONOMER, MetaCyc_GHBK_475_MONOMER, MCR_1385, MetaCyc_GHBK_93_MONOMER, MetaCyc_GHBK_1517_MONOMER

Subsystem: alpha-Linolenic acid metabolism